One subsystem of Nostoc-punctiforme (paromita98/RECONSTRUCTION-OF-GENOME-SCALE-METABOLIC-MODEL), a genome-scale metabolic model of Nostoc punctiforme: 19 reactions.

1. Succinyl-CoA:acetyl-CoA C-acyltransferase, EC 2.3.1.16
   CoA + 3-Oxoadipyl-CoA → Acetyl-CoA + Succinyl-CoA  (cytosol)

2. acetyl-CoA:propanoyl-CoA 2-C-acetyltransferase, EC 2.3.1.16
   Acetyl-CoA + Propionyl-CoA ⇌ CoA + 2-Methylacetoacetyl-CoA  (cytosol)

3. butanoyl-CoA:acetyl-CoA C-butanoyltransferase, EC 2.3.1.16
   Acetyl-CoA + Butyryl-CoA ⇌ CoA + 3-Oxohexanoyl-CoA  (cytosol)

4. Octanoyl-CoA:acetyl-CoA C-acyltransferase, EC 2.3.1.16
   Acetyl-CoA + Octanoyl-CoA ⇌ CoA + 3-Oxodecanoyl-CoA  (cytosol)

5. myristoyl-CoA:acetylCoA C-myristoyltransferase, EC 2.3.1.16
   Acetyl-CoA + Myristoyl-CoA ⇌ CoA + 3-Oxopalmitoyl-CoA  (cytosol)

6. Decanoyl-CoA:acetyl-CoA C-acyltransferase, EC 2.3.1.16
   Acetyl-CoA + Decanoyl-CoA ⇌ CoA + 3-Oxododecanoyl-CoA  (cytosol)

7. Hexanoyl-CoA:acetyl-CoA C-acyltransferase, EC 2.3.1.16
   Acetyl-CoA + Hexanoyl-CoA ⇌ CoA + 3-Oxooctanoyl-CoA  (cytosol)

8. rxn03796, EC 2.3.1.16
   CoA + Benzoyl acetyl-CoA ⇌ H+ + Acetyl-CoA + Benzoyl-CoA  (cytosol)

9. Acyl-CoA:acetyl-CoA C-acyltransferase, EC 2.3.1.16
   Acetyl-CoA + Acyl-CoA ⇌ CoA + 3-Oxoacyl-CoA  (cytosol)

10. Lauroyl-CoA:acetyl-CoA C-acyltransferase, EC 2.3.1.16
   Acetyl-CoA + Lauroyl-CoA ⇌ CoA + 3-Oxotetradecanoyl-CoA  (cytosol)

11. rxn07681, EC 2.3.1.16
   Acetyl-CoA + OPC6-CoA ⇌ CoA + 3-Oxo-OPC8-CoA  (cytosol)

12. rxn07685, EC 2.3.1.16
   Acetyl-CoA + OPC4-CoA ⇌ CoA + 3-Oxo-OPC6-CoA  (cytosol)

13. rxn07689, EC 2.3.1.16
   Acetyl-CoA + (+)-7-Isojasmonic acid CoA ⇌ CoA + 3-Oxo-OPC4-CoA  (cytosol)

14. rxn07727, EC 2.3.1.16
   Acetyl-CoA + (4Z,7Z,10Z,13Z,16Z,19Z)-Docosahexaenoyl-CoA ⇌ CoA + (6Z,9Z,12Z,15Z,18Z,21Z)-3-Oxotetracosahexa-6,9,12,15,18,21-enoyl-CoA  (cytosol)

15. rxn07743, EC 2.3.1.16
   Acetyl-CoA + (4Z,7Z,10Z,13Z,16Z)-Docosapentaenoyl-CoA ⇌ CoA + (6Z,9Z,12Z,15Z,18Z)-3-Oxotetracosapenta-6,9,12,15,18-enoyl-CoA  (cytosol)

16. 7-methyl-3-oxo-6-octenoyl-CoA:acetyl-CoA C-acyltransferase, EC 2.3.1.16
   CoA + 7-Methyl-3-oxo-6-octenoyl-CoA ⇌ Acetyl-CoA + 5-Methylhex-4-enoyl-CoA  (cytosol)

17. 3-methylcrotonyl-CoA:acetyl-CoA C-acyltransferase, EC 2.3.1.16
   CoA + 5-Methyl-3-oxo-4-hexenoyl-CoA ⇌ H+ + Acetyl-CoA + Dimethylacryloyl-CoA  (cytosol)

18. acetyl-CoA C-acyltransferase, putative / 3-ketoacyl-CoA thiolase, putative, EC 2.3.1.16
   CoA + 3alpha,7alpha-Dihydroxy-5beta-24-oxocholestanoyl-CoA → Propionyl-CoA + Chenodeoxyglycocholoyl-CoA  (cytosol)

19. 3-ketoacyl-CoA thiolase, EC 2.3.1.16
   CoA + 3-Oxostearoyl-CoA → H+ + Acetyl-CoA + Palmitoyl-CoA  (cytosol)

Subsystem: ethylbenzene degradation (anaerobic)